One subsystem of 2014_05_23_models_and_deads (marichards/methanococcus), a genome-scale metabolic model of an organism or community that the file does not name: 4 reactions and 2 genes.
The model file names no subsystems; reactions are grouped by the subsystem or pathway that their identifiers have in BiGG, VMH, KEGG or MetaCyc, so a group may be only a fragment of its pathway.

- TTP + Glucose-1-phosphate → PPi + dTDPglucose in the cytosol. dTTP:alpha-D-glucose-1-phosphate thymidylyltransferase (EC 2.7.7.24), encoded by mmp1076.
- dTDPglucose → H2O + dTDP-4-oxo-6-deoxy-D-glucose in the cytosol. dTDPglucose 4,6-hydro-lyase (EC 4.2.1.46), encoded by mmp1090.
- dTDP-4-oxo-6-deoxy-D-glucose → dTDP-4-oxo-L-rhamnose in the cytosol. dTDP-4-dehydro-6-deoxy-D-glucose 3,5-epimerase (EC 5.1.3.13), no gene assigned.
- H + NADPH + dTDP-4-oxo-L-rhamnose → NADP + dTDP-rhamnose in the cytosol. dTDP-6-deoxy-L-mannose:NADP+ 4-oxidoreductase (EC 1.1.1.133), no gene assigned.

Genes: mmp1076, mmp1090

Subsystem: Streptomycin biosynthesis